Phosphatidylethanolamine Biosynthesis PE(20:5(5Z,8Z,11Z,14Z,17Z)/15:0) (SMP0015608, PW016480)

Organism: Homo sapiens
Category: Metabolite Pathway / Metabolic

Description
Phosphatidylethanolamines (PE) are a class of phospholipids that incorporate a phosphoric acid headgroup into a diacylglycerol backbone. They are the second most abundant phospholipid in eukaryotic cell membranes, and contrary to phosphatidylcholine, it is concentrated with phosphatidylserine in the cell membrane's inner leaflet. In Homo sapiens, there exist two phosphatidylethanolamine biosynthesis pathways. In the visualization, all enzymes that are dark green in colour are membrane-localized. The first pathway synthesizes phosphatidylethanolamine from ethanolamine via the Kennedy pathway. First, the cytosol-localized enzyme choline/ethanolamine kinase catalyzes the conversion of choline into phosphocholine. Second, choline-phosphate cytidylyltransferase, localized to the endoplasmic reticulum membrane, catalyzes the conversion of phosphocholine to CDP-choline. Last, choline/ethanolaminephosphotransferase catalyzes phosphatidylcholine biosynthesis from CDP-choline. It requires either magnesium or manganese ions as cofactors. Phosphatidylethanolamine is also synthesized from phosphatidylserine at the mitochondrial inner membrane by phosphatidylserine decarboxylase. Phosphatidylserine, itself, is synthesized using a base-exchange reaction with phosphatidylcholine. This reaction is catalyzed by phosphatidylserine synthase which is located in the endoplasmic reticulum membrane.

Reactions
1. Ethanolamine + Adenosine triphosphate => Adenosine diphosphate + Hydrogen Ion + O-Phosphoethanolamine; catalyst: Choline kinase alpha (CHKA); EC 2.7.1.82
2. Cytidine triphosphate + O-Phosphoethanolamine => CDP-Ethanolamine + Pyrophosphate; catalyst: Ethanolamine-phosphate cytidylyltransferase (PCYT2); EC 2.7.7.14
3. CDP-Ethanolamine + DG(20:5(5Z,8Z,11Z,14Z,17Z)/15:0/0:0) => Cytidine monophosphate + PE(20:5(5Z,8Z,11Z,14Z,17Z)/15:0); catalyst: Choline/ethanolaminephosphotransferase 1 (CEPT1)
4. PC(20:5(5Z,8Z,11Z,14Z,17Z)/15:0) + L-Serine => Choline + PS(20:5(5Z,8Z,11Z,14Z,17Z)/15:0); catalyst: Phosphatidylserine synthase 1 (PTDSS1); EC 2.7.8.-
5. PS(20:5(5Z,8Z,11Z,14Z,17Z)/15:0) => PE(20:5(5Z,8Z,11Z,14Z,17Z)/15:0) + Carbon dioxide; catalyst: Phosphatidylserine decarboxylase proenzyme (PISD)

Linked pathways
Phosphatidylcholine Biosynthesis via PC(20:5(5Z,8Z,11Z,14Z,17Z)/15:0)

Proteins
Phosphatidylserine synthase 1 (PTDSS1, P48651); Phosphatidylserine decarboxylase proenzyme (PISD, Q9UG56); Ethanolamine-phosphate cytidylyltransferase (PCYT2, Q99447); Choline/ethanolaminephosphotransferase 1 (CEPT1, Q9Y6K0); Choline kinase alpha (CHKA, P35790)

Metabolites
Adenosine diphosphate; Adenosine triphosphate; CDP-Ethanolamine; Carbon dioxide; Choline; Cytidine monophosphate; Cytidine triphosphate; DG(20:5(5Z,8Z,11Z,14Z,17Z)/15:0/0:0); Ethanolamine; Hydrogen Ion; L-Serine; O-Phosphoethanolamine; PC(20:5(5Z,8Z,11Z,14Z,17Z)/15:0); PE(20:5(5Z,8Z,11Z,14Z,17Z)/15:0); PS(20:5(5Z,8Z,11Z,14Z,17Z)/15:0); Pyrophosphate

References
PMID 22791820, PMID 10893425, PMID 19915674, PMID 1618328, PMID 16554811, PMID 15489334, PMID 9083101, PMID 14702039